KBase model GCF_000319575.2: Pyruvate metabolism
Organism: Spiribacter salinus M19-40
9 reactions and 9 genes.
The model file names no subsystems; reactions are grouped by the subsystem or pathway that their identifiers have in BiGG, VMH, KEGG or MetaCyc, so a group may be only a fragment of its pathway.

1. phosphate:oxaloacetate carboxy-lyase (adding phosphate;phosphoenolpyruvate-forming), EC 4.1.1.31
   Phosphate + Oxaloacetate + H+ ⇌ H2O + CO2 + Phosphoenolpyruvate  (cytosol)
   Genes: SPISAL_RS01025

2. (S)-lactaldehyde:NAD+ oxidoreductase, EC 1.2.1.-, 1.2.1.21, 1.2.1.22
   H2O + NAD + L-Lactaldehyde ⇌ NADH + 2 H+ + L-Lactate  (cytosol)
   Genes: SPISAL_RS00830

3. (S)-Lactate:ferricytochrome-c 2-oxidoreductase, EC 1.1.2.3
   2 Cytochrome c3+ + L-Lactate ⇌ Pyruvate + 2 H+ + 2 Cytochrome c2+  (cytosol)
   Genes: SPISAL_RS03555

4. ATP:pyruvate,water phosphotransferase, EC 2.7.9.2
   H2O + ATP + Pyruvate → Phosphate + AMP + Phosphoenolpyruvate + 3 H+  (cytosol)
   Genes: SPISAL_RS05320

5. Acetyl phosphate phosphohydrolase, EC 3.6.1.7
   H2O + Acetylphosphate → Phosphate + Acetate + H+  (cytosol)
   Genes: SPISAL_RS02555

6. (R)-S-Lactoylglutathione hydrolase, EC 3.1.2.6
   H2O + (R)-S-Lactoylglutathione → GSH + H+ + D-Lactate  (cytosol)
   Genes: SPISAL_RS06395

7. (R)-S-Lactoylglutathione methylglyoxal-lyase (isomerizing), EC 4.4.1.5
   (R)-S-Lactoylglutathione ⇌ GSH + 2-Oxopropanal  (cytosol)
   Genes: SPISAL_RS08105

8. acetyl-CoA:glyoxylate C-acetyltransferase (thioester-hydrolysing, carboxymethyl-forming), EC 2.3.3.9, 4.1.3.2
   H2O + Acetyl-CoA + Glyoxalate → CoA + H+ + L-Malate  (cytosol)
   Genes: SPISAL_RS05975

9. (S)-Malate:NADP+ oxidoreductase(oxaloacetate-decarboxylating), EC 1.1.1.40
   NADP + L-Malate → NADPH + CO2 + Pyruvate  (cytosol)
   Genes: SPISAL_RS00180